One subsystem of 1235790.0 (lanl/friendlyNets), a genome-scale metabolic model of Eubacterium sp. 14-2: 17 reactions and 18 genes.
The model file names no subsystems; reactions are grouped by the subsystem or pathway that their identifiers have in BiGG, VMH, KEGG or MetaCyc, so a group may be only a fragment of its pathway.

1. ATP:L-aspartate 4-phosphotransferase, EC 2.7.2.4
   ATP + L-Aspartate ⇌ 4-Phospho-L-aspartate + ADP  (cytosol)
   Genes: EOT24006.1 or EOT28404.1

2. L-Aspartate-4-semialdehyde:NADP+ oxidoreductase (phosphorylating), EC 1.2.1.11
   NADPH + H+ + 4-Phospho-L-aspartate → NADP + Phosphate + L-Aspartate4-semialdehyde  (cytosol)
   Genes: EOT27503.1

3. L-Homoserine:NAD+ oxidoreductase, EC 1.1.1.3
   L-Homoserine + NAD ⇌ NADH + H+ + L-Aspartate4-semialdehyde  (cytosol)
   Genes: EOT28402.1

4. L-Homoserine:NADP+ oxidoreductase, EC 1.1.1.3
   NADP + L-Homoserine ⇌ NADPH + H+ + L-Aspartate4-semialdehyde  (cytosol)
   Genes: EOT28402.1

5. O-phospho-L-homoserine phosphate-lyase (adding water;L-threonine-forming), EC 4.2.3.1, 4.2.99.2
   O-Phospho-L-homoserine + H2O → Phosphate + L-Threonine  (cytosol)
   Genes: EOT27845.1

6. L-threonine ammonia-lyase (2-oxobutanoate-forming), EC 4.3.1.19
   L-Threonine → 2-Oxobutyrate + NH3  (cytosol)
   Genes: EOT24031.1

7. L-Threonine:NAD+ oxidoreductase, EC 1.1.1.103
   NAD + L-Threonine ⇌ L-2-Amino-acetoacetate + NADH + H+  (cytosol)
   Genes: EOT27111.1

8. L-threonine acetaldehyde-lyase (glycine-forming), EC 4.1.2.5
   L-Threonine ⇌ Glycine + Acetaldehyde  (cytosol)
   Genes: EOT24521.1

9. 5,10-Methylenetetrahydrofolate:glycine hydroxymethyltransferase, EC 2.1.2.1
   H2O + Glycine + 5-10-Methylenetetrahydrofolate ⇌ Tetrahydrofolate + L-Serine  (cytosol)
   Genes: EOT26692.1

10. L-serine ammonia-lyase, EC 4.2.1.13, 4.3.1.17, 4.3.1.19
   L-Serine → Pyruvate + NH3  (cytosol)
   Genes: (EOT21719.1 and EOT21718.1) or EOT24031.1

11. L-Serine:pyruvate aminotransferase, EC 2.6.1.51
   Pyruvate + L-Serine ⇌ Hydroxypyruvate + L-Alanine  (cytosol)
   Genes: EOT24330.1

12. L-serine hydro-lyase [adding 1-C-(indol-3-yl)glycerol 3-phosphate; L-tryptophan and glyceraldehyde-3-phosphate-forming], EC 4.2.1.20
   L-Serine + Indoleglycerol phosphate → H2O + L-Tryptophan + Glyceraldehyde3-phosphate  (cytosol)
   Genes: EOT24676.1 and EOT24675.1

13. L-Allothreonine acetaldehyde-lyase, EC 4.1.2.48, 4.1.2.49, 4.1.2.5
   L-Allothreonine ⇌ Glycine + Acetaldehyde  (cytosol)
   Genes: EOT24521.1

14. 3-Phospho-D-glycerate:NAD+ 2-oxidoreductase, EC 1.1.1.95
   NAD + 3-Phosphoglycerate ⇌ 3-Phosphonooxypyruvate + NADH + H+  (cytosol)
   Genes: EOT28677.1 or EOT27550.1

15. 3-Phosphoserine:2-oxoglutarate aminotransferase, EC 2.6.1.52
   phosphoserine + 2-Oxoglutarate ⇌ L-Glutamate + 3-Phosphonooxypyruvate  (cytosol)
   Genes: EOT27549.1

16. choline dehydrogenase, EC 1.1.1.1
   NAD + Choline ⇌ Betaine aldehyde + NADH + H+  (cytosol)
   Genes: EOT22692.1

17. O-phospho-L-serine phosphohydrolase, EC 3.1.3.3
   H2O + phosphoserine → Phosphate + L-Serine  (cytosol)

Genes: EOT21719.1, EOT21718.1, EOT24031.1, EOT24006.1, EOT28404.1, EOT26692.1, EOT28402.1, EOT27503.1, EOT24330.1, EOT27845.1, EOT28677.1, EOT27550.1, EOT27111.1, EOT24521.1, EOT22692.1, EOT24676.1, EOT24675.1, EOT27549.1

Subsystem: Glycine, serine and threonine metabolism